Pathway: Bacterial secretion system - Salmonella enterica subsp. enterica serovar Typhi Ty21a
KEGG pathway sent03070
Organism: Salmonella enterica subsp. enterica serovar Typhi Ty21a (Prokaryotes > Bacteria > Enterobacteria > Salmonella)
The steps and any description are KEGG's general ones. This genome's genes are matched to them by orthology.
Class: Environmental Information Processing > Membrane transport

Gram-negative bacteria secrete a wide range of proteins whose functions include biogenesis of organelles, such as pilli and flagella, nutrient acquisition, virulence, and efflux of drugs and other toxins. Six distinct secretion systems have been shown to mediate protein export through the inner and outer membranes of Gram-negative bacteria. These pathways are highly conserved throughout the Gram-negative bacterial species. In Gram-positive bacteria, secreted proteins are commonly translocated across the single membrane by the Sec pathway or the two-arginine (Tat) pathway.

## Genes
tolC (TY21A_15725): outer membrane channel protein [K12340]
TY21A_14020: pathogenicity 1 island effector protein [K03221]
TY21A_06480: secretion system apparatus SsaG [K03221]
TY21A_06420: putative outer membrane secretory protein [K03219]
TY21A_06495: putative pathogenicity island lipoprotein [K03222]
TY21A_06540: type III secretion system protein [K03226]
TY21A_06545: putative type III secretion protein [K03227]
TY21A_06550: putative type III secretion protein [K03228]
TY21A_06555: secretion system apparatus protein SsaU [K03229]
TY21A_14135: invasion protein InvA [K03230]
TY21A_06515: secretion system apparatus protein SsaV [K03230]
TY21A_06520: type III secretion system ATPase [K03224; EC 7.4.2.8]
TY21A_14110: surface presentation of antigens protein SpaO [K03225]
TY21A_06535: type III secretion system protein [K03225]
secD (TY21A_12460): preprotein translocase subunit SecD [K03072]
secF (TY21A_12455): preprotein translocase subunit SecF [K03074]
secE (TY21A_17605): preprotein translocase subunit SecE [K03073]
secG (TY21A_16265): preprotein translocase subunit SecG [K03075]
secY (TY21A_20785): preprotein translocase subunit SecY [K03076]
yajC (TY21A_12465): preprotein translocase subunit YajC [K03210]
TY21A_18615: putative inner membrane protein translocase component YidC [K03217]
TY21A_00720: preprotein translocase subunit SecA [K03070; EC 7.4.2.8]
TY21A_00715: SecA regulator SecM [K13301]
TY21A_20095: cell division protein FtsY [K03110]
TY21A_19395: preprotein translocase subunit SecB [K03071]
TY21A_13320: signal recognition particle protein [K03106; EC 3.6.5.4]
tatA (TY21A_16845): twin arginine translocase protein A [K03116]
TY21A_16840: sec-independent translocase [K03117]
TY21A_16835: twin-arginine protein translocation system subunit TatC [K03118]
tatE (TY21A_11335): twin arginine translocase protein E [K03425]
TY21A_13050: Rhs-family protein [K11904]
TY21A_15415: putative cytoplasmic protein [K11903]
TY21A_13120: hemolysin-coregulated protein [K11903]
TY21A_13115: lipoprotein [K11906]
TY21A_13085: type VI secretion protein IcmF [K11891]
TY21A_13090: putative inner membrane protein [K11891]
TY21A_13105: hypothetical protein [K11892]
TY21A_13155: ClpB-like protein [K11907]
